A KEGG organism pathway
Organism: Canis lupus dingo (dingo) (Eukaryotes > Animals > Mammals > Carnivora)
Genes are placed on KEGG's reference pathway by orthology. The organism may not use every step.

[Interactions and regulation (reference wiring, genes placed by orthology)]
PRL activates PRLR.
PRLR activates JAK2.
JAK2 activates SHC1 group (SHC1, SHC2, SHC3, SHC4).
SHC1 group activates SRC and GRB2.
SRC activates PIK3CD group (PIK3CD, PIK3CB, PIK3CA, PIK3R3, PIK3R1, PIK3R2).
PIK3CD group activates Phosphatidylinositol-3,4,5-trisphosphate.
Phosphatidylinositol-3,4,5-trisphosphate activates AKT2/AKT3/AKT1.
AKT2/AKT3/AKT1 inhibits FOXO3 by phosphorylation.
FOXO3 induces expression of GALT.
GRB2 activates SOS2/SOS1.
SOS2/SOS1 activates HRAS/KRAS/NRAS.
HRAS/KRAS/NRAS activates RAF1 and MAPK10/MAPK9/MAPK8.
MAPK10/MAPK9/MAPK8 activates MAPK14 group (MAPK14, MAPK13, MAPK11, MAPK12).
MAPK14 group activates MAPK3/MAPK1/112669083 [ERK].
MAPK3/MAPK1/112669083 [ERK] indirectly activates FOS.
FOS induces expression of CCND1.
RAF1 activates MAP2K1/MAP2K2 by phosphorylation.
RAF1 activates PIK3CD group.
RAF1 activates Phosphatidylinositol-3,4,5-trisphosphate.
AKT2/AKT3/AKT1 inhibits GSK3B by phosphorylation.
GSK3B inhibits CCND1 by phosphorylation.
MAP2K1/MAP2K2 activates MAPK3/MAPK1/112669083 [ERK] by phosphorylation.
JAK2 activates STAT1 group (STAT1, STAT3, 112655519 [STAT5A], 112655520 [STAT5B]).
STAT1 group induces expression of CCND1, CISH, TNFSF11, ELF5, CSN2, LHCGR, ESR1/ESR2, IRF1, TH, PRLR, SLC2A2, GCK, CCND2 and INS.
CISH inhibits PRLR.
SOCS1 group (SOCS1, SOCS2, SOCS3, SOCS4, SOCS5, SOCS6, SOCS7, 125754135 [SOCS2], 112665335 [SOCS6_7]) inhibits JAK2 and STAT1 group.
TNFSF11 activates TNFRSF11A.
TNFRSF11A indirectly activates NFKB1/RELA.
NFKB1/RELA induces expression of CCND1.
CGA/LHB activates LHCGR.
LHCGR indirectly activates 112672259 [CYP17A].

[Genes]
TH (112663223): LOW QUALITY PROTEIN: tyrosine 3-monooxygenase [K00501; EC 1.14.16.2]
112672259: steroid 17-alpha-hydroxylase/17,20 lyase isoform X1 [K00512; EC 1.14.14.19, 1.14.14.32]
PIK3CD (112646871): phosphatidylinositol 4,5-bisphosphate 3-kinase catalytic subunit delta isoform isoform X5 [K00922; EC 2.7.1.153]
PIK3CB (112661215): phosphatidylinositol 4,5-bisphosphate 3-kinase catalytic subunit beta isoform [K00922; EC 2.7.1.153]
PIK3CA (112662621): phosphatidylinositol 4,5-bisphosphate 3-kinase catalytic subunit alpha isoform [K00922; EC 2.7.1.153]
GALT (112650151): galactose-1-phosphate uridylyltransferase isoform X1 [K00965; EC 2.7.7.12]
NFKB1 (112644595): nuclear factor NF-kappa-B p105 subunit isoform X3 [K02580]
PIK3R3 (112642563): phosphatidylinositol 3-kinase regulatory subunit gamma isoform X1 [K02649]
PIK3R1 (112660199): phosphatidylinositol 3-kinase regulatory subunit alpha isoform X1 [K02649]
PIK3R2 (112666735): phosphatidylinositol 3-kinase regulatory subunit beta [K02649]
HRAS (112663536): GTPase HRas isoform X1 [K02833]
GSK3B (112677588): glycogen synthase kinase-3 beta isoform X3 [K03083; EC 2.7.11.26]
SOS2 (112657995): son of sevenless homolog 2 isoform X1 [K03099]
SOS1 (112664493): son of sevenless homolog 1 isoform X1 [K03099]
LHCGR (112671974): lutropin-choriogonadotropic hormone receptor [K04248]
GRB2 (112672798): growth factor receptor-bound protein 2 [K04364]
RAF1 (112661394): RAF proto-oncogene serine/threonine-protein kinase isoform X1 [K04366; EC 2.7.11.1]
MAP2K1 (112675721): dual specificity mitogen-activated protein kinase kinase 1 [K04368; EC 2.7.12.2]
MAP2K2 (112666294): dual specificity mitogen-activated protein kinase kinase 2 isoform X1 [K04369; EC 2.7.12.2]
MAPK3 (112640050): mitogen-activated protein kinase 3 isoform X1 [K04371; EC 2.7.11.24]
112669083: mitogen-activated protein kinase 3-like [K04371; EC 2.7.11.24]
MAPK1 (112677029): mitogen-activated protein kinase 1 [K04371; EC 2.7.11.24]
FOS (112657374): protein c-Fos [K04379]
MAPK10 (112645941): mitogen-activated protein kinase 10 isoform X1 [K04440; EC 2.7.11.24]
MAPK9 (112659577): mitogen-activated protein kinase 9 isoform X1 [K04440; EC 2.7.11.24]
MAPK8 (112671968): mitogen-activated protein kinase 8 isoform X3 [K04440; EC 2.7.11.24]
MAPK14 (112641479): mitogen-activated protein kinase 14 isoform X1 [K04441; EC 2.7.11.24]
MAPK13 (112641481): mitogen-activated protein kinase 13 [K04441; EC 2.7.11.24]
MAPK11 (112665560): mitogen-activated protein kinase 11 isoform X3 [K04441; EC 2.7.11.24]
MAPK12 (112665622): mitogen-activated protein kinase 12 isoform X2 [K04441; EC 2.7.11.24]
JAK2 (112644815): tyrosine-protein kinase JAK2 isoform X2 [K04447; EC 2.7.10.2]
AKT2 (112645463): RAC-beta serine/threonine-protein kinase isoform X1 [K04456; EC 2.7.11.1]
AKT3 (112648737): RAC-gamma serine/threonine-protein kinase isoform X1 [K04456; EC 2.7.11.1]
AKT1 (112658031): RAC-alpha serine/threonine-protein kinase [K04456; EC 2.7.11.1]
CCND1 (112663184): G1/S-specific cyclin-D1 [K04503]
INS (112663225): insulin [K04526]
STAT3 (112654961): signal transducer and activator of transcription 3 isoform X1 [K04692]
SOCS1 (112640373): suppressor of cytokine signaling 1 [K04694]
SOCS2 (112654340): suppressor of cytokine signaling 2 [K04695]
125754135: LOW QUALITY PROTEIN: suppressor of cytokine signaling 2-like [K04695]
SOCS3 (112672873): suppressor of cytokine signaling 3 [K04696]
SOCS4 (112656872): suppressor of cytokine signaling 4 [K04697]
SOCS5 (112671668): suppressor of cytokine signaling 5 [K04698]
SOCS6 (112643987): suppressor of cytokine signaling 6 [K04699]
SOCS7 (112655064): suppressor of cytokine signaling 7 isoform X1 [K04699]
112665335: LOW QUALITY PROTEIN: suppressor of cytokine signaling 6-like [K04699]
CISH (112665840): cytokine-inducible SH2-containing protein isoform X1 [K04701]
RELA (112659193): transcription factor p65 isoform X1 [K04735]
PRLR (112652692): prolactin receptor isoform X1 [K05081]
TNFRSF11A (112644038): tumor necrosis factor receptor superfamily member 11A [K05147]
PRL (112657409): prolactin [K05439]
TNFSF11 (112678837): tumor necrosis factor ligand superfamily member 11 [K05473]
SRC (112673919): proto-oncogene tyrosine-protein kinase Src isoform X1 [K05704; EC 2.7.10.2]
SHC1 (112648956): SHC-transforming protein 1 isoform X1 [K06279]
SLC2A2 (112645960): solute carrier family 2, facilitated glucose transporter member 2 isoform X1 [K07593]
KRAS (112665533): GTPase KRas isoform X1 [K07827]
NRAS (112664166): GTPase NRas [K07828]
LHB (112645171): lutropin subunit beta [K08521]
CGA (112658584): glycoprotein hormones alpha chain [K08522]
ESR1 (112644313): estrogen receptor isoform X2 [K08550]
ESR2 (112657266): estrogen receptor beta [K08551]
FOXO3 (112658587): forkhead box protein O3 [K09408]
IRF1 (112650469): interferon regulatory factor 1 [K09444]
CCND2 (112669048): G1/S-specific cyclin-D2 [K10151]
STAT1 (112656324): signal transducer and activator of transcription 1-alpha/beta [K11220]
112655519: signal transducer and activator of transcription 5A isoform X1 [K11223]
112655520: signal transducer and activator of transcription 5B isoform X1 [K11224]
GCK (112650698): hexokinase-4 isoform X1 [K12407; EC 2.7.1.2]
ELF5 (112663458): ETS-related transcription factor Elf-5 isoform X2 [K17101]
CSN2 (112652156): beta-casein [K17107]
SHC2 (112666141): SHC-transforming protein 2 isoform X3 [K17447]
SHC3 (112644865): SHC-transforming protein 3 [K17448]
SHC4 (112675960): SHC-transforming protein 4 isoform X1 [K17449]

Name of this pathway: Prolactin signaling pathway - Canis lupus dingo (dingo)
KEGG pathway clud04917
Class: Organismal Systems > Endocrine system
